A KEGG organism pathway
Organism: Chlamydia trachomatis D/SotonD1 (Prokaryotes > Bacteria > Chlamydiota > Chlamydia)
Derived from the reference map by orthology, which does not show that the pathway is active here.
Only part of this genome's gene assignments is listed here.

Genes:
* SOTOND1_00211: diphosphate--fructose-6-phosphate 1-phosphotransferase [K00850; EC 2.7.1.11]
* SOTOND1_00902: polynucleotide phosphorylase/polyadenylase [K00962; EC 2.7.7.8]
* SOTOND1_00432: poly(A) polymerase I [K00970; EC 2.7.7.19]
* SOTOND1_00750: tRNA CCA-pyrophosphorylase [K00970; EC 2.7.7.19]
* SOTOND1_00622: enolase [K01689; EC 4.2.1.11]
* SOTOND1_00522: hypothetical protein [K03628]
* SOTOND1_00112: chaperonin GroEL [K04077; EC 5.6.1.7]
* SOTOND1_00419: exoribonuclease R [K12573; EC 3.1.13.1]

The pathway described above: RNA degradation - Chlamydia trachomatis D/SotonD1
KEGG pathway ctrd03018
Class: Genetic Information Processing > Folding, sorting and degradation

The correct processing, quality control and turnover of cellular RNA molecules are critical to many aspects in the expression of genetic information. In eukaryotes, two major pathways of mRNA decay exist and both pathways are initiated by poly(A) shortening of the mRNA. In the 5' to 3' pathway, this is followed by decapping which then permits the 5' to 3' exonucleolytic degradation of transcripts. In the 3' to 5' pathway, the exosome, a large multisubunit complex, plays a key role. The exosome exists in archaeal cells, too. In bacteria, endoribonuclease E, a key enzyme involved in RNA decay and processing, organizes a protein complex called degradosome. RNase E or R interacts with the phosphate-dependent exoribonuclease polynucleotide phosphorylase, DEAD-box helicases, and additional factors in the RNA-degrading complex.
